Path2Models BMID000000142434: Limonene and pinene degradation
Organism: Propionibacterium acnes HL096PA1
2 reactions and 1 gene.
The model assigns no subsystems; reactions are grouped by the KEGG pathway of their KEGG reaction, so a group may be only a fragment of its pathway. Arrows are two-way because the pipeline did not curate directions.

- 3-Hydroxy-2,6-dimethyl-5-methylene-heptanoyl-CoA <=> trans-2-Methyl-5-isopropylhexa-2,5-dienoyl-CoA + H2O in the intracellular. trans-2-Methyl-5-isopropylhexa-2,5-dienoyl-CoA hydro-lyase (EC 4.2.1.17), encoded by PAGK_1814.
- 3-Hydroxy-2,6-dimethyl-5-methylene-heptanoyl-CoA <=> cis-2-Methyl-5-isopropylhexa-2,5-dienoyl-CoA + H2O in the intracellular. cis-2-Methyl-5-isopropylhexa-2,5-dienoyl-CoA hydro-lyase (EC 4.2.1.17), encoded by PAGK_1814.